A KEGG organism pathway
Organism: Oncorhynchus nerka (sockeye salmon) (Eukaryotes > Animals > Fishes > other Teleostei) (part 14 of 14)
Derived from the reference map by orthology, which does not show that the pathway is active here.

Further reactions:
  Very-long-chain (3R)-3-hydroxyacyl-CoA <=> Very-long-chain trans-2,3-dehydroacyl-CoA. Very-long-chain (3R)-3-hydroxyacyl-CoA <=> Very-long-chain trans-2,3-dehydroacyl-CoA + H2O (R10827, EC 4.2.1.134). Catalysed by very-long-chain (3R)-3-hydroxyacyl-CoA dehydratase: 115105162, 115110758, 115130125, hacd1 (115130382), hacd4 (115138119).
  1-Phosphatidyl-1D-myo-inositol 3,5-bisphosphate <=> 1-Phosphatidyl-1D-myo-inositol 5-phosphate. 1-Phosphatidyl-1D-myo-inositol 3,5-bisphosphate + H2O <=> 1-Phosphatidyl-1D-myo-inositol 5-phosphate + Orthophosphate (R10928, EC 3.1.3.95). Catalysed by myotubularin: 115118452, 115133276; myotubularin-related protein 1/2: mtmr2 (115105662), 115118453, 115133275, 115135798; myotubularin-related protein 3/4: mtmr4 (115105386), 115111490, 115139924; myotubularin-related protein 6/7/8: mtmr6 (115105011), mtmr7a (115129247), mtmr8 (115136445), 115146704; myotubularin-related protein 14: 115142811, 115143757.
  1-Phosphatidyl-1D-myo-inositol 5-phosphate <=> 1-Phosphatidyl-D-myo-inositol 4,5-bisphosphate. ATP + 1-Phosphatidyl-1D-myo-inositol 5-phosphate <=> ADP + 1-Phosphatidyl-D-myo-inositol 4,5-bisphosphate (R05803, EC 2.7.1.149). Catalysed by 1-phosphatidylinositol-5-phosphate 4-kinase: pip4k2ca (115102528), 115103773, pip4k2aa (115104997), 115120537, 115142558, 115143087.
  (S)-2-Aminobutanoate <=> 2-Oxobutanoate. (S)-2-Aminobutanoate + 2-Oxoglutarate <=> 2-Oxobutanoate + L-Glutamate (R10991, EC 2.6.1.42). Catalysed by branched-chain amino acid aminotransferase: bcat1, bcat2, 115121664.
  (S)-2-Aminobutanoate <=> 2-Oxobutanoate. L-Alanine + 2-Oxobutanoate <=> Pyruvate + (S)-2-Aminobutanoate (R10992, EC 2.6.1.44). Catalysed by alanine-glyoxylate transaminase / (R)-3-amino-2-methylpropionate-pyruvate transaminase: agxt2.
  (S)-2-Aminobutanoate <=> gamma-L-Glutamyl-L-2-aminobutyrate. ATP + L-Glutamate + (S)-2-Aminobutanoate <=> ADP + Orthophosphate + gamma-L-Glutamyl-L-2-aminobutyrate (R10993, EC 6.3.2.2). Catalysed by glutamate---cysteine ligase catalytic subunit: 115113039, gclc; glutamate---cysteine ligase regulatory subunit: 115108420, 115145003.
  gamma-L-Glutamyl-L-2-aminobutyrate <=> Ophthalmate. ATP + gamma-L-Glutamyl-L-2-aminobutyrate + Glycine <=> ADP + Orthophosphate + Ophthalmate (R10994, EC 6.3.2.3). Catalysed by glutathione synthase: gss.
  1-Phosphatidyl-1D-myo-inositol 3,5-bisphosphate <=> 1-Phosphatidyl-1D-myo-inositol 3-phosphate. 1-Phosphatidyl-1D-myo-inositol 3,5-bisphosphate + H2O <=> 1-Phosphatidyl-1D-myo-inositol 3-phosphate + Orthophosphate (R12124, EC 3.1.3.-). Catalysed by phosphatidylinositol 3,5-bisphosphate 5-phosphatase: fig4a (115139284).
  Polyprenol <=> Dolichol. Dolichol + NADP+ <=> Polyprenol + NADPH + H+ (R12299, EC 1.3.1.94). Catalysed by 3-oxo-5-alpha-steroid 4-dehydrogenase 3 / polyprenol reductase: srd5a3.
  Dolichol <=> Dolichyl phosphate. CTP + Dolichol <=> CDP + Dolichyl phosphate (R01018, EC 2.7.1.108). Catalysed by dolichol kinase: dolk (115115536).
  Dolichol <=> Dolichal. Dolichol + NADP+ <=> Dolichal + NADPH + H+ (R13403, EC 1.1.1.441). Catalysed by polyprenol dehydrogenase [NAD(P)H]: 115129679, 115133823.
  Dolichal <=> ditrans,polycis-Polyprenal. Dolichal + NADP+ <=> ditrans,polycis-Polyprenal + NADPH + H+ (R13444, EC 1.3.1.94). Catalysed by 3-oxo-5-alpha-steroid 4-dehydrogenase 3 / polyprenol reductase: srd5a3.
  C22972 <=> C22966 + Hexadecanoic acid. C22972 + H2O <=> C22966 + Hexadecanoic acid (R12687, EC 3.-.-.-). Catalysed by GPI inositol-deacylase: pgap1.
  C22966 <=> C22967. C22966 + H2O <=> C22967 + Unsaturated fatty acid (R13395, EC 3.1.1.-). Catalysed by post-GPI attachment to proteins factor 3: pgap3.
  Daidzin <=> Daidzein. Daidzin + H2O <=> Daidzein + beta-D-Glucose (R13051, EC 3.2.1.21). Catalysed by beta-glucosidase: gba3.
  5alpha-Pregnane-3,20-dione <=> 5alpha-Pregnan-17alpha-ol-3,20-dione. 5alpha-Pregnane-3,20-dione + [Reduced NADPH---hemoprotein reductase] + Oxygen <=> 5alpha-Pregnan-17alpha-ol-3,20-dione + [Oxidized NADPH---hemoprotein reductase] + H2O (R13212, EC 1.14.14.19). Catalysed by steroid 17alpha-monooxygenase / 17alpha-hydroxyprogesterone deacetylase: cyp17a1.
  (GlcN)1 (Man)3 (EtN)2 (P)2 (protein)1 (Ino-P)1 <=> (GalNAc)1 (GlcN)1 (Man)3 (EtN)2 (P)2 (protein)1 (Ino-P)1. UDP-N-acetyl-D-galactosamine + G13046 <=> UDP + G13350 (R13390). Catalysed by post-GPI attachment to proteins factor 4: pgap4 (115142663).
  (GalNAc)1 (GlcN)1 (Man)3 (EtN)2 (P)2 (protein)1 (Ino-P)1 <=> (Gal)1 (GalNAc)1 (GlcN)1 (Man)3 (EtN)2 (P)2 (protein)1 (Ino-P)1. UDP-D-galactose + G13350 <=> UDP + G13351 (R13391, EC 2.4.1.62). Catalysed by ganglioside galactosyltransferase: b3galt4, 115131850.
  Polyprenol <=> ditrans,polycis-Polyprenal. Polyprenol + NAD+ <=> ditrans,polycis-Polyprenal + NADH + H+ (R13402, EC 1.1.1.441). Catalysed by polyprenol dehydrogenase [NAD(P)H]: 115129679, 115133823.
  21-Deoxycortisol <=> 11beta-Hydroxyandrost-4-ene-3,17-dione. 21-Deoxycortisol + [Reduced NADPH---hemoprotein reductase] + Oxygen <=> 11beta-Hydroxyandrost-4-ene-3,17-dione + Acetate + [Oxidized NADPH---hemoprotein reductase] + H2O (R13460, EC 1.14.14.32). Catalysed by steroid 17alpha-monooxygenase / 17alpha-hydroxyprogesterone deacetylase: cyp17a1.
  Acyl-[acyl-carrier protein] + Malonyl-[acyl-carrier protein] <=> 3-Oxoacyl-[acyl-carrier protein] + CO2 + Acyl-carrier protein (R02768, EC 2.3.1.179). Catalysed by 3-oxoacyl-[acyl-carrier-protein] synthase II: oxsm.

Other genes on the map:
  115112120: cytochrome b-c1 complex subunit Rieske, mitochondrial-like [K00411; EC 7.1.1.8]
  115113540: cytochrome b-c1 complex subunit Rieske, mitochondrial-like [K00411; EC 7.1.1.8]
  115134083: cytochrome b-c1 complex subunit Rieske, mitochondrial-like [K00411; EC 7.1.1.8]
  CYTB (4555709): cytochrome b [K00412]
  115135016: ubiquinol-cytochrome c reductase cytochrome c1 subunit [K00413]
  115142868: ubiquinol-cytochrome c reductase cytochrome c1 subunit [K00413]
  115137929: ubiquinol-cytochrome c reductase core subunit 1 [K00414]
  115143345: ubiquinol-cytochrome c reductase core subunit 1 [K00414]
  115112871: ubiquinol-cytochrome c reductase core subunit 2 [K00415]
  115119155: ubiquinol-cytochrome c reductase core subunit 2 [K00415]
  uqcrc2b (115144246): ubiquinol-cytochrome c reductase core subunit 2 [K00415]
  115101820: ubiquinol-cytochrome c reductase subunit 6 [K00416]
  115108107: ubiquinol-cytochrome c reductase subunit 6 [K00416]
  115109070: ubiquinol-cytochrome c reductase subunit 6 [K00416]
  115128695: ubiquinol-cytochrome c reductase subunit 7 [K00417]
  115131303: ubiquinol-cytochrome c reductase subunit 7 [K00417]
  115118064: ubiquinol-cytochrome c reductase subunit 8 [K00418]
  115125694: ubiquinol-cytochrome c reductase subunit 8 [K00418]
  uqcr10 (115104729): ubiquinol-cytochrome c reductase subunit 9 [K00419]
  uqcr11 (115114749): ubiquinol-cytochrome c reductase subunit 10 [K00420]
  115104820: stearoyl-CoA desaturase 5-like [K00507; EC 1.14.19.1]
  115113114: acyl-CoA desaturase-like [K00507; EC 1.14.19.1]
  115126503: stearoyl-CoA desaturase 5-like [K00507; EC 1.14.19.1]
  scdb (115134978): acyl-CoA desaturase-like [K00507; EC 1.14.19.1]
  115105364: galactosylgalactosylxylosylprotein 3-beta-glucuronosyltransferase 1-like isoform X1 [K00735; EC 2.4.1.135]
  115136036: galactosylgalactosylxylosylprotein 3-beta-glucuronosyltransferase 1-like [K00735; EC 2.4.1.135]
  b3gat1a (115136659): galactosylgalactosylxylosylprotein 3-beta-glucuronosyltransferase 1 isoform X1 [K00735; EC 2.4.1.135]
  115141918: galactosylgalactosylxylosylprotein 3-beta-glucuronosyltransferase 1-like [K00735; EC 2.4.1.135]
  115117282: beta-galactoside alpha-2,6-sialyltransferase 2-like [K00779; EC 2.4.3.1]
  st6gal2a (115125434): beta-galactoside alpha-2,6-sialyltransferase 2-like [K00779; EC 2.4.3.1]
  115129715: beta-galactoside alpha-2,6-sialyltransferase 2-like [K00779; EC 2.4.3.1]
  115133197: beta-galactoside alpha-2,6-sialyltransferase 2-like isoform X1 [K00779; EC 2.4.3.1]
  115102130: potassium-transporting ATPase alpha chain 1 [K01542; EC 7.2.2.19]
  115140890: potassium-transporting ATPase alpha chain 1-like [K01542; EC 7.2.2.19]
  ATP8 (4555713): ATP synthase F0 subunit 8 [K02125]
  ATP6 (4555714): ATP synthase F0 subunit 6 [K02126]
  115126009: F-type H+-transporting ATPase subunit b [K02127]
  115132550: F-type H+-transporting ATPase subunit b [K02127]
  115104066: F-type H+-transporting ATPase subunit c [K02128]
  115109270: F-type H+-transporting ATPase subunit c [K02128]
  115110178: F-type H+-transporting ATPase subunit c [K02128]
  115121614: F-type H+-transporting ATPase subunit c [K02128]
  atp5mc3b (115134708): F-type H+-transporting ATPase subunit c [K02128]
  atp5me (115128941): ATP synthase subunit e, mitochondrial [K02129]
  115129611: F-type H+-transporting ATPase subunit 6 [K02131]
  atp5pf (115134455): ATP synthase-coupling factor 6, mitochondrial isoform X1 [K02131]
  115111850: F-type H+-transporting ATPase subunit alpha [K02132]
  atp5f1a (115120244): ATP synthase subunit alpha, mitochondrial isoform X1 [K02132]
  115140301: F-type H+-transporting ATPase subunit alpha [K02132]
  115129765: ATP synthase subunit beta, mitochondrial [K02133; EC 7.1.2.2]
  115132781: ATP synthase subunit beta, mitochondrial-like [K02133; EC 7.1.2.2]
  atp5f1d (115108282): F-type H+-transporting ATPase subunit delta [K02134]
  115109260: F-type H+-transporting ATPase subunit delta [K02134]
  atp5f1e (115101638): F-type H+-transporting ATPase subunit epsilon [K02135]
  115131938: F-type H+-transporting ATPase subunit epsilon [K02135]
  115107021: F-type H+-transporting ATPase subunit gamma [K02136]
  115133083: F-type H+-transporting ATPase subunit gamma [K02136]
  115112549: F-type H+-transporting ATPase subunit O [K02137]
  115128392: F-type H+-transporting ATPase subunit O [K02137]
  115134813: F-type H+-transporting ATPase subunit g [K02140]
  atp5mg (115135390): F-type H+-transporting ATPase subunit g [K02140]
  115101425: V-type proton ATPase catalytic subunit A-like [K02145; EC 7.1.2.2]
  115104964: V-type proton ATPase catalytic subunit A [K02145; EC 7.1.2.2]
  115130119: V-type proton ATPase catalytic subunit A-like [K02145; EC 7.1.2.2]
  115135536: V-type proton ATPase catalytic subunit A-like [K02145; EC 7.1.2.2]
  115114151: V-type H+-transporting ATPase subunit d [K02146]
  115101017: V-type proton ATPase subunit B, brain isoform-like [K02147]
  115113259: V-type proton ATPase subunit B, brain isoform-like [K02147]
  115135169: V-type proton ATPase subunit B, brain isoform [K02147]
  115102211: V-type H+-transporting ATPase subunit C [K02148]
  115140930: V-type H+-transporting ATPase subunit C [K02148]
  115107905: V-type H+-transporting ATPase subunit D [K02149]
  115139156: V-type H+-transporting ATPase subunit D [K02149]
  115133049: V-type H+-transporting ATPase subunit E [K02150]
  115133707: V-type H+-transporting ATPase subunit E [K02150]
  115134057: V-type H+-transporting ATPase subunit E [K02150]
  115106897: V-type H+-transporting ATPase subunit F [K02151]
  115133217: V-type H+-transporting ATPase subunit F [K02151]
  115121186: V-type H+-transporting ATPase subunit G [K02152]
  atp6v1g1 (115147170): V-type H+-transporting ATPase subunit G [K02152]
  115119577: V-type H+-transporting ATPase subunit e [K02153]
  115120073: V-type H+-transporting ATPase subunit e [K02153]
  115121568: V-type H+-transporting ATPase subunit e [K02153]
  115101272: V-type proton ATPase 116 kDa subunit a-like [K02154]
  atp6v0a1a (115104131): V-type proton ATPase 116 kDa subunit a-like isoform X1 [K02154]
  si:ch73-173p19.2 (115104549): V-type proton ATPase 116 kDa subunit a-like [K02154]
  atp6v0a1b (115106653): V-type proton ATPase 116 kDa subunit a isoform X1 [K02154]
  115110285: V-type proton ATPase 116 kDa subunit a-like isoform X1 [K02154]
  atp6v0a2 (115111656): V-type proton ATPase 116 kDa subunit a isoform X1 [K02154]
  115124381: V-type proton ATPase 116 kDa subunit a-like isoform X1 [K02154]
  115129370: V-type proton ATPase 116 kDa subunit a-like isoform X1 [K02154]
  115130596: V-type proton ATPase 116 kDa subunit a-like isoform X1 [K02154]
  115140109: V-type proton ATPase 116 kDa subunit a-like [K02154]
  115145771: V-type proton ATPase 116 kDa subunit a-like isoform X1 [K02154]
  115106595: V-type H+-transporting ATPase 16kDa proteolipid subunit [K02155]
  atp6v0ca (115109966): V-type H+-transporting ATPase 16kDa proteolipid subunit [K02155]
  115143933: V-type H+-transporting ATPase 16kDa proteolipid subunit [K02155]
  115145216: V-type H+-transporting ATPase 16kDa proteolipid subunit [K02155]
  COX1 (4555712): cytochrome c oxidase subunit I [K02256; EC 7.1.1.9]
  cox11 (115112994): cytochrome c oxidase assembly protein subunit 11 [K02258]
  115112206: cytochrome c oxidase assembly protein subunit 17 [K02260]
  115128691: cytochrome c oxidase assembly protein subunit 17 [K02260]
  COX2 (4555710): cytochrome c oxidase subunit II [K02261]
  COX3 (4555715): cytochrome c oxidase subunit III [K02262]
  115101945: cytochrome c oxidase subunit 4 [K02263]
  115104897: cytochrome c oxidase subunit 4 [K02263]
  cox4i1 (115113675): cytochrome c oxidase subunit 4 [K02263]
  115120964: cytochrome c oxidase subunit 4 [K02263]
  115132135: cytochrome c oxidase subunit 4 [K02263]
  115132137: cytochrome c oxidase subunit 4 [K02263]
  115112201: cytochrome c oxidase subunit 5a [K02264]
  115113623: cytochrome c oxidase subunit 5a [K02264]
  115121311: cytochrome c oxidase subunit 5a [K02264]
  115144689: cytochrome c oxidase subunit 5a [K02264]
  115101021: cytochrome c oxidase subunit 5b [K02265]
  115121021: cytochrome c oxidase subunit 5b [K02265]
  115135321: cytochrome c oxidase subunit 5b [K02265]
  115109931: cytochrome c oxidase subunit 6a [K02266]
  115110759: cytochrome c oxidase subunit 6a [K02266]
  115111015: cytochrome c oxidase subunit 6a [K02266]
  115139938: cytochrome c oxidase subunit 6a [K02266]
  115101141: cytochrome c oxidase subunit 6b [K02267]
  115106535: cytochrome c oxidase subunit 6b [K02267]
  115132748: cytochrome c oxidase subunit 6b [K02267]
  115142016: cytochrome c oxidase subunit 6b [K02267]
  115143646: cytochrome c oxidase subunit 6c [K02268]
  115145288: cytochrome c oxidase subunit 6c [K02268]
  cox7a2l (115126314): cytochrome c oxidase subunit 7a [K02270]
  115135239: cytochrome c oxidase subunit 7a [K02270]
  115138378: cytochrome c oxidase subunit 7a [K02270]
  115139617: cytochrome c oxidase subunit 7a [K02270]
  cox7a1 (115141572): cytochrome c oxidase subunit 7a [K02270]
  115146361: cytochrome c oxidase subunit 7a [K02270]
  115105494: cytochrome c oxidase subunit 7b [K02271]
  115136485: cytochrome c oxidase subunit 7b [K02271]
  115110978: cytochrome c oxidase subunit 7c [K02272]
  115139733: cytochrome c oxidase subunit 7c [K02272]
  si:dkey-85n7.8 (115107327): cytochrome c oxidase subunit 8 [K02273]
  115108996: cytochrome c oxidase subunit 8 [K02273]
  115134683: cytochrome c oxidase subunit 8 [K02273]
  115136404: cytochrome c oxidase subunit 8 [K02273]
  fuom (115135359): fucose mutarotase isoform X1 [K02431; EC 5.1.3.29]
  115118072: glucosamine-6-phosphate isomerase 1-like [K02564; EC 3.5.99.6]
  115125896: glucosamine-6-phosphate isomerase 2-like isoform X1 [K02564; EC 3.5.99.6]
  115146116: glucosamine-6-phosphate isomerase 2 [K02564; EC 3.5.99.6]
  115101485: bifunctional heparan sulfate N-deacetylase/N-sulfotransferase 1-like isoform X1 [K02576; EC 3.5.1.-, 2.8.2.8]
  ndst1a (115130530): bifunctional heparan sulfate N-deacetylase/N-sulfotransferase 1-like [K02576; EC 3.5.1.-, 2.8.2.8]
  115135450: bifunctional heparan sulfate N-deacetylase/N-sulfotransferase 1-like [K02576; EC 3.5.1.-, 2.8.2.8]
  115113237: bifunctional heparan sulfate N-deacetylase/N-sulfotransferase 2-like [K02577; EC 3.5.1.-, 2.8.2.8]
  115135140: bifunctional heparan sulfate N-deacetylase/N-sulfotransferase 2-like [K02577; EC 3.5.1.-, 2.8.2.8]
  115136572: LOW QUALITY PROTEIN: acetyl-coenzyme A transporter 1-like [K03372; EC 2.3.1.-]
  115103088: V-type H+-transporting ATPase 21kDa proteolipid subunit [K03661]
  atp6v0b (115114421): V-type proton ATPase 21 kDa proteolipid subunit [K03661]
  115102501: V-type H+-transporting ATPase S1 subunit [K03662]
  115132456: V-type H+-transporting ATPase S1 subunit [K03662]
  ndufs4 (115118582): NADH dehydrogenase [ubiquinone] iron-sulfur protein 4, mitochondrial [K03937]
  115128329: NADH dehydrogenase (ubiquinone) Fe-S protein 5 [K03938]
  115131673: NADH dehydrogenase (ubiquinone) Fe-S protein 5 [K03938]
  ndufs6 (115128587): NADH dehydrogenase (ubiquinone) Fe-S protein 6 [K03939]
  115131400: NADH dehydrogenase (ubiquinone) Fe-S protein 6 [K03939]
  115113565: NADH dehydrogenase (ubiquinone) flavoprotein 3 [K03944]
  ndufa1 (115130856): NADH dehydrogenase [ubiquinone] 1 alpha subcomplex subunit 1 [K03945]
  ndufa2 (115101480): NADH dehydrogenase (ubiquinone) 1 alpha subcomplex subunit 2 [K03946]
  115135462: NADH dehydrogenase (ubiquinone) 1 alpha subcomplex subunit 2 [K03946]
  ndufa3 (115117582): NADH dehydrogenase (ubiquinone) 1 alpha subcomplex subunit 3 [K03947]
  ndufa3 (115147086): NADH dehydrogenase [ubiquinone] 1 alpha subcomplex subunit 3 [K03947]
  115101634: NADH dehydrogenase (ubiquinone) 1 alpha subcomplex subunit 4 [K03948]
  115102157: NADH dehydrogenase (ubiquinone) 1 alpha subcomplex subunit 4 [K03948]
  115110806: NADH dehydrogenase (ubiquinone) 1 alpha subcomplex subunit 4 [K03948]
  115116869: NADH dehydrogenase (ubiquinone) 1 alpha subcomplex subunit 4 [K03948]
  115132778: NADH dehydrogenase (ubiquinone) 1 alpha subcomplex subunit 4 [K03948]
  115145310: NADH dehydrogenase (ubiquinone) 1 alpha subcomplex subunit 4 [K03948]
  115106253: NADH dehydrogenase (ubiquinone) 1 alpha subcomplex subunit 5 [K03949]
  115133149: NADH dehydrogenase (ubiquinone) 1 alpha subcomplex subunit 5 [K03949]
  115110483: NADH dehydrogenase (ubiquinone) 1 alpha subcomplex subunit 6 [K03950]
  115110500: NADH dehydrogenase (ubiquinone) 1 alpha subcomplex subunit 6 [K03950]
  ndufa7 (115108201): NADH dehydrogenase [ubiquinone] 1 alpha subcomplex subunit 7 [K03951]
  115105984: NADH dehydrogenase (ubiquinone) 1 alpha subcomplex subunit 8 [K03952]
  ndufa8 (115127371): NADH dehydrogenase [ubiquinone] 1 alpha subcomplex subunit 8 [K03952]
  ndufa9a (115109596): NADH dehydrogenase (ubiquinone) 1 alpha subcomplex subunit 9 [K03953]
  115134051: NADH dehydrogenase (ubiquinone) 1 alpha subcomplex subunit 9 [K03953]
  115109805: NADH dehydrogenase (ubiquinone) 1 alpha subcomplex subunit 10 [K03954]
  115130433: NADH dehydrogenase (ubiquinone) 1 alpha subcomplex subunit 10 [K03954]
  ndufab1b (115115094): acyl carrier protein, mitochondrial [K03955]
  115108251: NADH dehydrogenase (ubiquinone) 1 alpha subcomplex subunit 11 [K03956]
  115109228: NADH dehydrogenase (ubiquinone) 1 alpha subcomplex subunit 11 [K03956]
  ndufb1 (115107912): NADH dehydrogenase [ubiquinone] 1 beta subcomplex subunit 1 [K03957]
  115118343: NADH dehydrogenase (ubiquinone) 1 beta subcomplex subunit 2 [K03958]
  115132993: NADH dehydrogenase (ubiquinone) 1 beta subcomplex subunit 2 [K03958]
  ndufb3 (115115952): NADH dehydrogenase [ubiquinone] 1 beta subcomplex subunit 3 [K03959]
  ndufb4 (115104581): NADH dehydrogenase (ubiquinone) 1 beta subcomplex subunit 4 [K03960]
  115123537: NADH dehydrogenase (ubiquinone) 1 beta subcomplex subunit 4 [K03960]
  ndufb5 (115109035): NADH dehydrogenase [ubiquinone] 1 beta subcomplex subunit 5, mitochondrial [K03961]
  ndufb6 (115119184): NADH dehydrogenase [ubiquinone] 1 beta subcomplex subunit 6 [K03962]
  ndufb7 (115118355): NADH dehydrogenase [ubiquinone] 1 beta subcomplex subunit 7 [K03963]
  ndufb9 (115128423): NADH dehydrogenase [ubiquinone] 1 beta subcomplex subunit 9 [K03965]
  ndufb10 (115127480): NADH dehydrogenase [ubiquinone] 1 beta subcomplex subunit 10 [K03966]
  ndufc1 (115129457): NADH dehydrogenase [ubiquinone] 1 subunit C1, mitochondrial [K03967]
  ndufc2 (115125163): NADH dehydrogenase (ubiquinone) 1 subunit C2 [K03968]
  gpaa1 (115114534): glycosylphosphatidylinositol anchor attachment 1 protein [K05289]
  pigs (115121486): LOW QUALITY PROTEIN: GPI transamidase component PIG-S [K05291]
  115102619: GPI-anchor transamidase subunit T [K05292]
  pigu (115135021): phosphatidylinositol glycan anchor biosynthesis class U protein [K05293]
  115109380: cytochrome c [K08738]
  115116349: cytochrome c [K08738]
  115123317: cytochrome c [K08738]
  115109478: beta-1,4-N-acetylgalactosaminyltransferase 3-like [K09656; EC 2.4.1.244]
  115134198: beta-1,4-N-acetylgalactosaminyltransferase 3-like isoform X1 [K09656; EC 2.4.1.244]
  b4galnt4a (115134636): N-acetyl-beta-glucosaminyl-glycoprotein 4-beta-N-acetylgalactosaminyltransferase 1 [K09657; EC 2.4.1.244]
  115108987: carbohydrate sulfotransferase 8-like [K09672; EC 2.8.2.-]
  115112475: LOW QUALITY PROTEIN: carbohydrate sulfotransferase 8-like [K09672; EC 2.8.2.-]
  115123129: carbohydrate sulfotransferase 8-like [K09672; EC 2.8.2.-]
  115133983: carbohydrate sulfotransferase 8-like [K09672; EC 2.8.2.-]
  chst10 (115115805): carbohydrate sulfotransferase 10 [K09674; EC 2.8.2.-]
  115113229: galactosylgalactosylxylosylprotein 3-beta-glucuronosyltransferase 2-like isoform X1 [K10157; EC 2.4.1.135]
  115135120: galactosylgalactosylxylosylprotein 3-beta-glucuronosyltransferase 2-like [K10157; EC 2.4.1.135]
  115102234: NADH dehydrogenase (ubiquinone) 1 beta subcomplex subunit 11 [K11351]
  115132815: NADH dehydrogenase (ubiquinone) 1 beta subcomplex subunit 11 [K11351]
  115106271: NADH dehydrogenase (ubiquinone) 1 alpha subcomplex subunit 12 [K11352]
  115133703: NADH dehydrogenase (ubiquinone) 1 alpha subcomplex subunit 12 [K11352]
  115102873: NADH dehydrogenase (ubiquinone) 1 alpha subcomplex subunit 13 [K11353]
  115116375: NADH dehydrogenase (ubiquinone) 1 alpha subcomplex subunit 13 [K11353]
  pdhx (115109518): dihydrolipoamide dehydrogenase-binding protein of pyruvate dehydrogenase complex [K13997]
  115102504: 6-phosphofructo-2-kinase/fructose-2, 6-bisphosphatase-like isoform X1 [K19028; EC 2.7.1.105, 3.1.3.46]
  115132458: 6-phosphofructo-2-kinase/fructose-2, 6-bisphosphatase-like isoform X1 [K19028; EC 2.7.1.105, 3.1.3.46]
  115133272: 6-phosphofructo-2-kinase/fructose-2, 6-bisphosphatase-like [K19028; EC 2.7.1.105, 3.1.3.46]
  115101893: 6-phosphofructo-2-kinase/fructose-2, 6-bisphosphatase 2-like [K19029; EC 2.7.1.105, 3.1.3.46]
  115132281: 6-phosphofructo-2-kinase/fructose-2, 6-bisphosphatase 2-like isoform X1 [K19029; EC 2.7.1.105, 3.1.3.46]
  115138634: 6-phosphofructo-2-kinase/fructose-2, 6-bisphosphatase 2-like isoform X1 [K19029; EC 2.7.1.105, 3.1.3.46]
  115143282: 6-phosphofructo-2-kinase/fructose-2, 6-bisphosphatase 2-like isoform X1 [K19029; EC 2.7.1.105, 3.1.3.46]
  115137999: 6-phosphofructo-2-kinase/fructose-2, 6-bisphosphatase 4-like isoform X1 [K19030; EC 2.7.1.105, 3.1.3.46]
  115140036: 6-phosphofructo-2-kinase/fructose-2, 6-bisphosphatase 4-like isoform X1 [K19030; EC 2.7.1.105, 3.1.3.46]
  115143150: 6-phosphofructo-2-kinase/fructose-2, 6-bisphosphatase 4-like isoform X1 [K19030; EC 2.7.1.105, 3.1.3.46]
  115143339: 6-phosphofructo-2-kinase/fructose-2, 6-bisphosphatase 4-like isoform X1 [K19030; EC 2.7.1.105, 3.1.3.46]
  fahd2a (115111740): fumarylacetoacetate hydrolase domain-containing protein 2-like isoform X1 [K29029; EC 5.3.2.2]

This pathway is Metabolic pathways - Oncorhynchus nerka (sockeye salmon).
KEGG pathway one01100

Modules complete in this genome:
  Steroid hormone biosynthesis, cholesterol => pregnenolone => progesterone (M00107)
  C19/C18-Steroid hormone biosynthesis, pregnenolone => androstenedione => estrone (M00110)
  Serine biosynthesis, glycerate-3P => serine (M00020)
  Thyroid hormone biosynthesis, tyrosine => triiodothyronine/thyroxine (M00043)
  Urea cycle (M00029)
  Methionine degradation (M00035)
  Ubiquinone biosynthesis, eukaryotes, 4-hydroxybenzoate + polyprenyl-PP => ubiquinone (M00128)
  Pyrimidine degradation, uracil => beta-alanine, thymine => 3-aminoisobutanoate (M00046)
  De novo purine biosynthesis, PRPP + glutamine => IMP (M00048)
  Adenine ribonucleotide biosynthesis, IMP => ADP,ATP (M00049)
  Guanine ribonucleotide biosynthesis, IMP => GDP,GTP (M00050)
  Pyrimidine ribonucleotide biosynthesis, UMP => UDP/UTP,CDP/CTP (M00052)
  Inositol phosphate metabolism, PI=> PIP2 => Ins(1,4,5)P3 => Ins(1,3,4,5)P4 (M00130)
  Inositol phosphate metabolism, Ins(1,3,4,5)P4 => Ins(1,3,4)P3 => myo-inositol (M00131)
  Inositol phosphate metabolism, Ins(1,3,4)P3 => phytate (M00132)
  Polyamine biosynthesis, arginine => ornithine => putrescine (M00134)
  Lysine degradation, lysine => saccharopine => acetoacetyl-CoA (M00032)
  Deoxyribonucleotide biosynthesis, ADP/GDP/CDP/UDP => dATP/dGTP/dCTP/dUTP (M00053)
  beta-Oxidation, acyl-CoA synthesis (M00086)
  GABA biosynthesis, eukaryotes, putrescine => GABA (M00135)
  Lactosylceramide biosynthesis (M00066)
  C1-unit interconversion, eukaryotes (M00141)
  NADH:ubiquinone oxidoreductase, mitochondria (M00142)
  Glycosaminoglycan biosynthesis, linkage tetrasaccharide (M00057)
  Glycosaminoglycan biosynthesis, chondroitin sulfate backbone (M00058)
  Cysteine biosynthesis, homocysteine + serine => cysteine (M00338)
  Melatonin biosynthesis, animals, tryptophan => serotonin => melatonin (M00037)
  Catecholamine biosynthesis, tyrosine => dopamine => noradrenaline => adrenaline (M00042)
  Histidine degradation, histidine => N-formiminoglutamate => glutamate (M00045)
  Creatine pathway (M00047)
  NADH dehydrogenase (ubiquinone) Fe-S protein/flavoprotein complex, mitochondria (M00143)
  NADH dehydrogenase (ubiquinone) 1 alpha subcomplex (M00146)
  Succinate dehydrogenase (ubiquinone) (M00148)
  Citrate cycle, first carbon oxidation, oxaloacetate => 2-oxoglutarate (M00010)
  Glycolysis, core module involving three-carbon compounds (M00002)
  Gluconeogenesis, oxaloacetate => fructose-6P (M00003)
  Pentose phosphate pathway (Pentose phosphate cycle) (M00004)
  PRPP biosynthesis, ribose-5P => PRPP (M00005)
  Pentose phosphate pathway, oxidative phase, glucose-6P => ribulose-5P (M00006)
  Glycolysis (Embden-Meyerhof pathway), glucose => pyruvate (M00001)
  Glutathione biosynthesis, glutamate => glutathione (M00118)
  Fatty acid elongation in endoplasmic reticulum (M00415)
  Pentose phosphate pathway, non-oxidative phase, fructose-6P => ribose-5P (M00007)
  Cholecalciferol biosynthesis (M00103)
  Glucuronate pathway (uronate pathway) (M00014)
  Proline biosynthesis, glutamate => proline (M00015)
  C5 isoprenoid biosynthesis, mevalonate pathway (M00095)
  Acylglycerol degradation (M00098)
  Sphingosine biosynthesis (M00099)
  Sphingosine degradation (M00100)
  Purine degradation, xanthine => urea (M00546)
  Cytochrome bc1 complex respiratory unit (M00151)
  Cytochrome bc1 complex (M00152)
  Cytochrome c oxidase (M00154)
  UDP-Glc biosynthesis, Glc => UDP-Glc (M00549)
  Betaine biosynthesis, choline => betaine (M00555)
  Glycine cleavage system (M00621)
  Glycosphingolipid biosynthesis, ganglio series, LacCer => GT3 (M00069)
  Glycosphingolipid biosynthesis, lacto-series, LacCer => Lc4Cer (M00070)
  Glycosphingolipid biosynthesis, neolacto-series, LacCer => nLc4Cer (M00071)
  N-glycosylation by oligosaccharyltransferase (M00072)
  N-glycan precursor trimming (M00073)
  N-glycan biosynthesis, complex type (M00075)
  Dermatan sulfate degradation (M00076)
  Chondroitin sulfate degradation (M00077)
  Heparan sulfate degradation (M00078)
  Keratan sulfate degradation (M00079)
  Fatty acid biosynthesis, initiation (M00082)
  Fatty acid biosynthesis, elongation (M00083)
  Fatty acid elongation in mitochondria (M00085)
  beta-Oxidation (M00087)
  Triacylglycerol biosynthesis (M00089)
  Phosphatidylcholine (PC) biosynthesis, choline => PC (M00090)
  Phosphatidylcholine (PC) biosynthesis, PE => PC (M00091)
  Ceramide biosynthesis (M00094)
  beta-Oxidation, peroxisome, VLCFA (M00861)
  Fatty acid biosynthesis in mitochondria, animals (M00873)
  Tetrahydrobiopterin biosynthesis, GTP => BH4 (M00842)
  Arginine biosynthesis, ornithine => arginine (M00844)
  Glycogen degradation, glycogen => glucose-6P (M00855)
  Molybdenum cofactor biosynthesis, GTP => molybdenum cofactor (M00880)
  UDP-GlcNAc biosynthesis, eukaryotes, Fru-6P => UDP-GlcNAc (M00892)
  Pyrimidine deoxyribonucleotide biosynthesis, UDP => dTTP (M00938)
  Proline degradation, proline => glutamate (M00970)
  Guanine ribonucleotide degradation, GMP => Urate (M00959)
  CMP-Neu5Ac/Neu5Gc biosynthesis, animals, UDP-GlcNAc => CMP-Neu5Ac => CMP-Neu5Gc (M00955)
  Betaine metabolism, animals, betaine => glycine (M00974)
  Adenine ribonucleotide degradation, AMP => Urate (M00958)
  GDP-L-Fuc biosynthesis, GDP-Man => GDP-L-Fuc (M01016)
  GPI-anchor remodeling (M00983)
  UDP-GlcNAc biosynthesis, GlcNAc => UDP-GlcNAc (M01003)
  GDP-Man biosynthesis, Man => GDP-Man (M01015)
  GDP-L-Fuc biosynthesis, L-Fuc => GDP-L-Fuc (M01001)
  GDP-Man biosynthesis, Fru-6P => GDP-Man (M01000)
  C19-Steroid hormone biosynthesis, pregnenolone => testosterone => dihydrotestosterone (M00976)

Related pathways:
  Glycolysis / Gluconeogenesis; Citrate cycle (TCA cycle); Pentose phosphate pathway; Pentose and glucuronate interconversions; Fructose and mannose metabolism; Galactose metabolism; Ascorbate and aldarate metabolism; Fatty acid biosynthesis; Fatty acid elongation; Fatty acid degradation; Steroid biosynthesis; Primary bile acid biosynthesis; Ubiquinone and other terpenoid-quinone biosynthesis; Steroid hormone biosynthesis; Oxidative phosphorylation; Arginine biosynthesis; Purine metabolism; Caffeine metabolism; Pyrimidine metabolism; Alanine, aspartate and glutamate metabolism; Glycine, serine and threonine metabolism; Cysteine and methionine metabolism; Valine, leucine and isoleucine degradation; Valine, leucine and isoleucine biosynthesis; Lysine degradation; Arginine and proline metabolism; Histidine metabolism; Tyrosine metabolism; Phenylalanine metabolism; Tryptophan metabolism; Phenylalanine, tyrosine and tryptophan biosynthesis; beta-Alanine metabolism; Taurine and hypotaurine metabolism; Phosphonate and phosphinate metabolism; Selenocompound metabolism; D-Amino acid metabolism; Glutathione metabolism; Starch and sucrose metabolism; N-Glycan biosynthesis; Other glycan degradation; Mucin type O-glycan biosynthesis; Various types of N-glycan biosynthesis; Other types of O-glycan biosynthesis; Mannose type O-glycan biosynthesis; Amino sugar and nucleotide sugar metabolism; Neomycin, kanamycin and gentamicin biosynthesis; Glycosaminoglycan degradation; Glycosaminoglycan biosynthesis - chondroitin sulfate / dermatan sulfate; Glycosaminoglycan biosynthesis - keratan sulfate; Glycosaminoglycan biosynthesis - heparan sulfate / heparin; Biosynthesis of various nucleotide sugars; Glycerolipid metabolism; Inositol phosphate metabolism; Glycosylphosphatidylinositol (GPI)-anchor biosynthesis; Glycerophospholipid metabolism; Ether lipid metabolism; Arachidonic acid metabolism; Linoleic acid metabolism; alpha-Linolenic acid metabolism; Sphingolipid metabolism; Glycosphingolipid biosynthesis - lacto and neolacto series; Glycosphingolipid biosynthesis - globo and isoglobo series; Glycosphingolipid biosynthesis - ganglio series; Pyruvate metabolism; Glyoxylate and dicarboxylate metabolism; Propanoate metabolism; Butanoate metabolism; C5-Branched dibasic acid metabolism; One carbon pool by folate; Thiamine metabolism; Riboflavin metabolism; Vitamin B6 metabolism; Nicotinate and nicotinamide metabolism; Pantothenate and CoA biosynthesis; Biotin metabolism; Lipoic acid metabolism; Folate biosynthesis; Retinol metabolism; Porphyrin metabolism; Terpenoid backbone biosynthesis; Nitrogen metabolism; Sulfur metabolism; Metabolism of xenobiotics by cytochrome P450; Drug metabolism - cytochrome P450; Drug metabolism - other enzymes; Biosynthesis of unsaturated fatty acids
